Pathway: Amino sugar and nucleotide sugar metabolism - Chlamydia trachomatis A/7249
KEGG pathway ctrz00520
Organism: Chlamydia trachomatis A/7249 (Prokaryotes > Bacteria > Chlamydiota > Chlamydia)
Genes are placed on KEGG's reference pathway by orthology. The organism may not use every step.
Class: Metabolism > Glycan biosynthesis and metabolism

UDP-MurNAc biosynthesis, Fru-6P => UDP-MurNAc (module M00995, complete in this genome)
1. D-Fructose 6-phosphate => D-Glucosamine 6-phosphate. L-Glutamine + D-Fructose 6-phosphate <=> L-Glutamate + D-Glucosamine 6-phosphate (R00768, EC 2.6.1.16). Catalysed by glutamine---fructose-6-phosphate transaminase (isomerizing): A7249_00878.
2. D-Glucosamine 6-phosphate <=> alpha-D-Glucosamine 1-phosphate. alpha-D-Glucosamine 1-phosphate <=> D-Glucosamine 6-phosphate (R02060, EC 5.4.2.10). Catalysed by phosphoglucosamine mutase: A7249_00877.
3. alpha-D-Glucosamine 1-phosphate => N-Acetyl-alpha-D-glucosamine 1-phosphate. Acetyl-CoA + alpha-D-Glucosamine 1-phosphate <=> CoA + N-Acetyl-alpha-D-glucosamine 1-phosphate (R05332, EC 2.3.1.157). Catalysed by bifunctional UDP-N-acetylglucosamine pyrophosphorylase / glucosamine-1-phosphate N-acetyltransferase: A7249_00672.
4. N-Acetyl-alpha-D-glucosamine 1-phosphate => UDP-N-acetyl-alpha-D-glucosamine. UTP + N-Acetyl-alpha-D-glucosamine 1-phosphate <=> Diphosphate + UDP-N-acetyl-alpha-D-glucosamine (R00416, EC 2.7.7.23). Catalysed by UDP-N-acetylglucosamine/UDP-N-acetylgalactosamine diphosphorylase: A7249_00767; bifunctional UDP-N-acetylglucosamine pyrophosphorylase / glucosamine-1-phosphate N-acetyltransferase: A7249_00672.
5. UDP-N-acetyl-alpha-D-glucosamine => UDP-N-acetyl-3-(1-carboxyvinyl)-D-glucosamine. Phosphoenolpyruvate + UDP-N-acetyl-alpha-D-glucosamine <=> UDP-N-acetyl-3-(1-carboxyvinyl)-D-glucosamine + Orthophosphate (R00660, EC 2.5.1.7). Catalysed by UDP-N-acetylglucosamine 1-carboxyvinyltransferase: A7249_00487.
6. UDP-N-acetyl-3-(1-carboxyvinyl)-D-glucosamine => UDP-N-acetylmuramate. UDP-N-acetylmuramate + NAD+ <=> UDP-N-acetyl-3-(1-carboxyvinyl)-D-glucosamine + NADH + H+ (R03191, EC 1.3.1.98). Catalysed by UDP-N-acetylmuramate dehydrogenase: A7249_00894. Alternatively: UDP-N-acetylmuramate + NADP+ <=> UDP-N-acetyl-3-(1-carboxyvinyl)-D-glucosamine + NADPH + H+ (R03192, EC 1.3.1.98). Catalysed by UDP-N-acetylmuramate dehydrogenase: A7249_00894.

Further reactions
- N-Acetyl-alpha-D-galactosamine 1-phosphate <=> UDP-N-acetyl-D-galactosamine. UTP + N-Acetyl-alpha-D-galactosamine 1-phosphate <=> Diphosphate + UDP-N-acetyl-D-galactosamine (R10183, EC 2.7.7.83). Catalysed by UDP-N-acetylglucosamine/UDP-N-acetylgalactosamine diphosphorylase: A7249_00767.
- D-Mannose 6-phosphate <=> D-Mannose 1-phosphate (R01818, EC 5.4.2.8). Catalysed by phosphomannomutase: A7249_00311.
- alpha-D-Glucose 6-phosphate <=> beta-D-Fructose 6-phosphate (R02740, EC 5.3.1.9). Catalysed by glucose-6-phosphate isomerase: A7249_00404.
- alpha-D-Glucose 6-phosphate <=> D-Fructose 6-phosphate (R13199, EC 5.3.1.9). Catalysed by glucose-6-phosphate isomerase: A7249_00404.
- D-Glucose 1-phosphate <=> ADP-glucose. ATP + D-Glucose 1-phosphate <=> Diphosphate + ADP-glucose (R00948, EC 2.7.7.27). Catalysed by glucose-1-phosphate adenylyltransferase: A7249_00526.

Modules complete in this genome
- UDP-GlcNAc biosynthesis, prokaryotes, Fru-6P => UDP-GlcNAc (M00909)
- UDP-MurNAc biosynthesis, Fru-6P => UDP-MurNAc (M00995)
